Generated by homology with MetaCyc database (JunGeng/Microbiota-D3): TCA cycle VIII (helicobacter)
Organism: Eubacterium ventriosum ATCC 27560
3 reactions and 5 genes.

1. fumarase;fumarate hydratase;fumarase C;fumarase A;fumarase B, EC 4.2.1.2
   (S)-malate <-> fumarate + H2O  (system)
   Genes: NQ558_RS02210 [WP_005361545.1]

2. citrate synthase, EC 2.3.3.16, 2.3.3.1
   acetyl-CoA + oxaloacetate + H2O -> citrate + CoA + H+  (system)
   Genes: NQ558_RS05885 [WP_005358683.1] or NQ558_RS06635 [WP_005363679.1] or NQ558_RS11215 [WP_040446296.1]

3. isocitrate dehydrogenase;NADP-dependent isocitrate dehydrogenase;NADP+-dependent isocitrate dehydrogenase, EC 1.1.1.42
   NADP+ + D-threo-isocitrate <-> 2-oxoglutarate + CO2 + NADPH  (system)
   Genes: NQ558_RS07795 [WP_005362946.1]